One subsystem of Nostoc-punctiforme (paromita98/RECONSTRUCTION-OF-GENOME-SCALE-METABOLIC-MODEL), a genome-scale metabolic model of Nostoc punctiforme: 3 reactions.

- HCN + Cysteine <=> H+ + H2S + L-3-Cyanoalanine in the cytosol. Cysteine hydrogen-sulfide-lyase (adding HCN) (EC 4.4.1.9), no gene assigned.
- L-Cysteine + HCN => H+ + H2S + L-3-Cyanoalanine in the cytosol. L-cysteine hydrogen-sulfide-lyase (adding HCN) (EC 4.4.1.9), no gene assigned.
- HCN + D-Cysteine => H+ + H2S + L-3-Cyanoalanine in the cytosol. Cysteine hydrogen-sulfide-lyase (adding HCN) (EC 4.4.1.9), no gene assigned.

Subsystem: cyanide degradation